One subsystem of Path2Models BMID000000141060, a genome-scale metabolic model of Burkholderia pseudomallei (strain 668): 32 reactions and 64 genes.
The model assigns no subsystems; reactions are grouped by the KEGG pathway of their KEGG reaction, so a group may be only a fragment of its pathway. Arrows are two-way because the pipeline did not curate directions.

reaction | equation | compartment | EC | gene rule | PMID
L-Phenylalanine:2-oxoglutarate aminotransferase | 2-oxoglutarate + L-phenylalanine <-> keto-phenylpyruvate + L-glutamate | intracellular | 2.6.1.1, 2.6.1.24, 2.6.1.42, 2.6.1.5, 2.6.1.57, 2.6.1.58, 2.6.1.60, 2.6.1.7, 2.6.1.9 | BURPS668_A0603 or BURPS668_A1187 or BURPS668_A3097 or BURPS668_0566 or BURPS668_1993 or BURPS668_3665 or MetaCyc_GJ9C_4587_MONOMER or MetaCyc_GJ9C_5153_MONOMER or MetaCyc_GJ9C_7005_MONOMER | -
Phenylpyruvate:oxygen oxidoreductase (hydroxylating,decarboxylating) | CO(2) + (2-hydroxyphenyl)acetate <-> keto-phenylpyruvate + dioxygen | intracellular | 1.13.11.27 | BURPS668_3784 or BURPS668_A0577 or MetaCyc_GJ9C_4562_MONOMER or MetaCyc_GJ9C_3776_MONOMER | -
(2E)-3-(3-hydroxyphenyl)prop-2-enoate,NADH:oxygen oxidoreductase (2-hydroxylating) | H(+) + NADH(2-) + 3-coumarate + dioxygen <-> 2,3-dihydroxy-trans-cinnamate + H2O + NAD(+) | intracellular | 1.14.13.127 | BURPS668_3177 | -
Phenylacetaldehyde:NAD+ oxidoreductase | H2O + phenylacetaldehyde + NAD(+) <-> 2 H(+) + NADH(2-) + phenylacetate | intracellular | 1.2.1.39, 1.2.1.5 | BURPS668_0058 or BURPS668_A1274 or MetaCyc_GJ9C_58_MONOMER or MetaCyc_GJ9C_5236_MONOMER | -
trans-cinnamate,NADH:oxygen oxidoreductase (2,3-hydroxylating) | H(+) + NADH(2-) + dioxygen + (2E)-3-phenylprop-2-enoate <-> (2E)-3-(cis-5,6-dihydroxycyclohexa-1,3-dien-1-yl)prop-2-enoate + NAD(+) | intracellular | 1.14.12.19 | BURPS668_A1305 or BURPS668_A1317 or BURPS668_A2704 or BURPS668_A2705 | -
3-(3-hydroxyphenyl)propanoate,NADH:oxygen oxidoreductase (2-hydroxylating) | H2O + NAD(+) + 3-(2,3-dihydroxyphenyl)propanoate <-> H(+) + NADH(2-) + 3-(3-hydroxyphenyl)propanoate + dioxygen | intracellular | 1.14.13.127 | BURPS668_3177 | -
3-phenylpropanoate,NADH:oxygen oxidoreductase (2,3-hydroxylating) | H(+) + NADH(2-) + 3-phenylpropionate + dioxygen <-> 3-(cis-5,6-dihydroxycyclohexa-1,3-dienyl)propanoate + NAD(+) | intracellular | 1.14.12.19 | BURPS668_A1305 or BURPS668_A1317 or BURPS668_A2704 or BURPS668_A2705 | -
(S)-3-hydroxyacyl-CoA:NAD+ oxidoreductase | H(+) + NADH(2-) + 3-oxoadipyl-CoA(5-) <-> 3-hydroxyadipyl-CoA + NAD(+) | intracellular | 1.1.1.157, 1.1.1.35 | BURPS668_A0852 or BURPS668_0075 or MetaCyc_GJ9C_75_MONOMER or MetaCyc_GJ9C_680_MONOMER or MetaCyc_GJ9C_1445_MONOMER | -
(3S)-3-hydroxyacyl-CoA hydro-lyase | H2O + 2,3-didehydroadipoyl-CoA <-> 3-hydroxyadipyl-CoA | intracellular | 4.2.1.17 | BURPS668_0420 or BURPS668_3544 or BURPS668_0075 | -
acetaldehyde:NAD+ oxidoreductase (CoA-acetylating) | H(+) + NADH(2-) + acetyl-CoA(4-) <-> CoA + acetaldehyde + NAD(+) | intracellular | 1.2.1.10 | BURPS668_A2591 or MetaCyc_GJ9C_4551_MONOMER or MetaCyc_GJ9C_2124_MONOMER or MetaCyc_GJ9C_6510_MONOMER or MetaCyc_GJ9C_3928_MONOMER | -
4-hydroxy-2-oxopentanoate pyruvate-lyase (acetaldehyde-forming) | pyruvate + acetaldehyde <-> 4-hydroxy-2-oxopentanoate | intracellular | 4.1.3.39 | BURPS668_A2590 or MetaCyc_GJ9C_6509_MONOMER | -
R02601 | H2O + 2-Hydroxy-2,4-pentadienoate <-> 4-hydroxy-2-oxopentanoate | intracellular | 4.2.1.-, 4.2.1.80 | MetaCyc_GJ9C_5128_MONOMER or MetaCyc_GJ9C_5449_MONOMER | -
L-phenylalanine:NAD+ oxidoreductase (deaminating) | H2O + NAD(+) + L-phenylalanine <-> H(+) + NADH(2-) + NH4(+) + keto-phenylpyruvate | intracellular | 1.4.1.20, 1.4.1.9 | BURPS668_0566 or BURPS668_1993 or BURPS668_3665 or BURPS668_A0603 or BURPS668_A1187 or BURPS668_A3097 | -
Phenylethylalcohol:NAD+ oxidoreductase | H(+) + NADH(2-) + phenylacetaldehyde <-> 2-phenylethanol + NAD(+) | intracellular | 1.1.1.1, 1.1.1.90 | MetaCyc_GJ9C_861_MONOMER | -
D-phenylalanine:acceptor oxidoreductase (deaminating) | H2O + D-phenylalanine zwitterion + an oxidized electron acceptor <-> NH4(+) + keto-phenylpyruvate + AH2 | intracellular | 1.4.99.1 | BURPS668_2305 or BURPS668_2864 or BURPS668_A0305 or BURPS668_A0860 | -
2-phenylacetamide amidohydrolase | H(+) + H2O + 2-phenylacetamide <-> H(+) + NH4(+) + phenylacetate | intracellular | 3.5.1.4 | BURPS668_1257 or BURPS668_A1324 or BURPS668_A2332 or BURPS668_A3236 | -
L-Phenylalanine:oxygen oxidoreductase (deaminating) | H2O + dioxygen + L-phenylalanine <-> NH4(+) + keto-phenylpyruvate + hydrogen peroxide | intracellular | 1.4.3.2 | BURPS668_0566 or BURPS668_1993 or BURPS668_3665 or BURPS668_A0603 or BURPS668_A1187 or BURPS668_A3097 | -
D-Phenylalanine:2-oxoglutarate aminotransferase | 2-oxoglutarate + D-phenylalanine zwitterion <-> keto-phenylpyruvate + D-glutamate | intracellular | 2.6.1.21 | BURPS668_0439 | -
L-phenylalanine:pyruvate aminotransferase | pyruvate + L-phenylalanine <-> keto-phenylpyruvate + L-alanine zwitterion | intracellular | 2.6.1.58 | BURPS668_0566 or BURPS668_1993 or BURPS668_3665 or BURPS668_A0603 or BURPS668_A1187 or BURPS668_A3097 | -
phenylpyruvate carboxy-lyase (phenylacetaldehyde-forming) | H(+) + keto-phenylpyruvate <-> CO(2) + phenylacetaldehyde | intracellular | 4.1.1.-, 4.1.1.43 | - | -
L-Phenylalanine:oxygen 2-oxidoreductase (decarboxylating) | dioxygen + L-phenylalanine <-> CO(2) + 2-phenylacetamide | intracellular | 1.11.1.21, 1.11.1.7 | BURPS668_3322 | -
Aldehyde:NADP+ oxidoreductase | H2O + phenylacetaldehyde + NADP(+) <-> H(+) + H(+) + phenylacetate + NADPH | intracellular | 1.2.1.39, 1.2.1.5 | BURPS668_0058 or BURPS668_A1274 | -
Phenylacetate:CoA ligase | diphosphate(3-) + AMP + phenylacetyl-CoA(4-) <-> CoA + ATP + phenylacetate | intracellular | 6.2.1.-, 6.2.1.30 | BURPS668_3550 or MetaCyc_GJ9C_3543_MONOMER | -
R09840 | H2O + phenylacetyl-CoA(4-) <-> H(+) + CoA + phenylacetate | intracellular | 3.1.2.- | BURPS668_3549 | -
L-Phenylalanine,tetrahydrobiopterin:oxygen oxidoreductase (4-hydroxylating) | 5,6,7,8-tetrahydrobiopterin + dioxygen + L-phenylalanine <-> H2O + D-erythro-7,8-dihydrobiopterin + L-tyrosine zwitterion | intracellular | 1.14.16.1 | BURPS668_4001 | -
phenylacetyl-CoA:oxygen oxidoreductase (1,2-epoxidizing) | H2O + 2-(1,2-epoxy-1,2-dihydrophenyl)acetyl-CoA + NADP(+) <-> H(+) + dioxygen + phenylacetyl-CoA(4-) + NADPH | intracellular | 1.14.13.149 | BURPS668_3775 or BURPS668_3776 or BURPS668_3777 or BURPS668_3778 or BURPS668_3779 or MetaCyc_GJ9C_3767_MONOMER | -
N-Benzoylglycine amidohydrolase | benzoate + glycine <-> N-benzoylglycine + H2O | intracellular | 3.5.1.32 | BURPS668_A0295 or BURPS668_A0476 | -
2-(1,2-epoxy-1,2-dihydrophenyl)acetyl-CoA isomerase | oxepin-CoA <-> 2-(1,2-epoxy-1,2-dihydrophenyl)acetyl-CoA | intracellular | 5.3.3.18 | BURPS668_3548 or MetaCyc_GJ9C_3541_MONOMER | -
Succinyl-CoA:acetyl-CoA C-acyltransferase | CoA + 3-oxoadipyl-CoA(5-) <-> acetyl-CoA(4-) + succinyl-CoA(5-) | intracellular | 2.3.1.-, 2.3.1.16, 2.3.1.174 | BURPS668_0682 | -
R09839 | CoA + 3-oxo-5,6-dehydrosuberyl-CoA <-> acetyl-CoA(4-) + 2,3-didehydroadipoyl-CoA | intracellular | - | BURPS668_3548 | -
2-oxepin-2(3H)-ylideneacetyl-CoA hydrolyase | H2O + oxepin-CoA <-> 3-oxo-5,6-dehydrosuberyl-CoA semialdehyde | intracellular | 3.7.1.16 | - | -
3-oxo-5,6-dehydrosuberyl-CoA semialdehyde:NADP+ oxidoreductase | H2O + 3-oxo-5,6-dehydrosuberyl-CoA semialdehyde + NADP(+) <-> 2 H(+) + 3-oxo-5,6-dehydrosuberyl-CoA + NADPH | intracellular | 1.17.1.7 | - | -

Genes: BURPS668_A2590, MetaCyc_GJ9C_6509_MONOMER, BURPS668_3550, MetaCyc_GJ9C_3543_MONOMER, BURPS668_3177, BURPS668_3784, BURPS668_A0577, MetaCyc_GJ9C_4562_MONOMER, MetaCyc_GJ9C_3776_MONOMER, BURPS668_A0603, BURPS668_A1187, BURPS668_A3097, BURPS668_0566, BURPS668_1993, BURPS668_3665, MetaCyc_GJ9C_4587_MONOMER, MetaCyc_GJ9C_5153_MONOMER, MetaCyc_GJ9C_7005_MONOMER, BURPS668_0439, BURPS668_2305, BURPS668_2864, BURPS668_A0305, BURPS668_A0860, BURPS668_0058, BURPS668_A1274, MetaCyc_GJ9C_58_MONOMER, MetaCyc_GJ9C_5236_MONOMER, BURPS668_1257, BURPS668_A1324, BURPS668_A2332, BURPS668_A3236, BURPS668_A1305, BURPS668_A1317, BURPS668_A2704, BURPS668_A2705, BURPS668_A0295, BURPS668_A0476, BURPS668_4001, BURPS668_3322, BURPS668_3775, BURPS668_3776, BURPS668_3777, BURPS668_3778, BURPS668_3779, MetaCyc_GJ9C_3767_MONOMER, BURPS668_3548, MetaCyc_GJ9C_3541_MONOMER, BURPS668_0420, BURPS668_3544, BURPS668_0075, BURPS668_A0852, MetaCyc_GJ9C_75_MONOMER, MetaCyc_GJ9C_680_MONOMER, MetaCyc_GJ9C_1445_MONOMER, BURPS668_3549, BURPS668_0682, BURPS668_A2591, MetaCyc_GJ9C_4551_MONOMER, MetaCyc_GJ9C_2124_MONOMER, MetaCyc_GJ9C_6510_MONOMER, MetaCyc_GJ9C_3928_MONOMER, MetaCyc_GJ9C_861_MONOMER, MetaCyc_GJ9C_5128_MONOMER, MetaCyc_GJ9C_5449_MONOMER

Subsystem: Phenylalanine metabolism